A KEGG organism pathway
Organism: Rhodovulum sp. HP10 (Prokaryotes > Bacteria > Alphaproteobacteria > Rhodovulum)
Genes are placed on KEGG's reference pathway by orthology. The organism may not use every step.

Interactions and regulation (reference wiring, genes placed by orthology):
  ACK8CO_01955 [iscS] activates sseA/ACK8CO_02480 [TST].
  ACK8CO_01955 [iscS] activates ACK8CO_02490 [tusA].
  moaD activates ACK8CO_12155 [MOCS2B].

Genes:
  ACK8CO_01955: cysteine desulfurase family protein [K04487; EC 2.8.1.7]
  ACK8CO_02480: sulfurtransferase [K01011; EC 2.8.1.1, 2.8.1.2]
  sseA (ACK8CO_08630): (GenBank) 3-mercaptopyruvate sulfurtransferase [K01011; EC 2.8.1.1, 2.8.1.2]
  ACK8CO_02490: sulfurtransferase TusA family protein [K04085; EC 2.8.1.-]
  mnmA (ACK8CO_19110): (GenBank) tRNA 2-thiouridine(34) synthase MnmA [K00566; EC 2.8.1.13]
  ACK8CO_12155: molybdenum cofactor biosynthesis protein MoaE [K03635; EC 2.8.1.12]
  moaA (ACK8CO_00190): (GenBank) GTP 3',8-cyclase MoaA [K03639; EC 4.1.99.22]
  moaD (ACK8CO_12150): (GenBank) molybdopterin converting factor subunit 1 [K03636]
  moaC (ACK8CO_02080): (GenBank) cyclic pyranopterin monophosphate synthase MoaC [K03637; EC 4.6.1.17]
  moaB (ACK8CO_16545): (GenBank) molybdenum cofactor biosynthesis protein [K03638; EC 2.7.7.75]

The pathway described above: Sulfur relay system - Rhodovulum sp. HP10
KEGG pathway rhov04122
Class: Genetic Information Processing > Folding, sorting and degradation

Ubiquitin and ubiquitin-like proteins (Ubls) are signalling messengers that control many cellular functions, such as cell proliferation, apoptosis, and DNA repair. It is suggested that Ub-protein modification evolved from prokaryotic sulfurtransfer systems. Molybdenum cofactor (Moco) and thiamin are sulfur-containing cofactors whose biosynthesis includes a key sulfur transfer step that uses unique sulfur carrier proteins, MoaD and ThiS. Ubiquitin, MoaD, and ThiS are all structurally related proteins whose C-termini are activated through adenylation by homologous E1-like enzymes. s2T biosynthesis may share similar chemistry with Moco and thiamin synthesis. In Saccharomyces cerevisiae, Urm1 and Uba4 function as part of a ubl protein conjugation system, though they have sequence homology to bacterial sulfur-transfer enzymes and the ability to function in sulfur transfer.
